One subsystem of Lactobacillus casei Lc-10 (Tjmoutinho/Lactobacillus), a genome-scale metabolic model of Lacticaseibacillus casei: 52 reactions and 39 genes.
The model file names no subsystems; reactions are grouped by the subsystem or pathway that their identifiers have in BiGG, VMH, KEGG or MetaCyc, so a group may be only a fragment of its pathway.

1. ATP phosphohydrolase (protein-secreting), EC 3.6.1.15, 3.6.1.3, 3.6.1.5
   H2O + ATP → ADP + Phosphate + H+  (cytosol)
   Genes: 1051655_._5_._peg_._1935 or 1051655_._5_._peg_._2610

2. guanosine-3',5'-bis(diphosphate) 3'-diphosphohydrolase, EC 3.1.7.2
   H2O + Guanosine 3',5'-bis(diphosphate) → PPi + GDP  (cytosol)
   Genes: 1051655_._5_._peg_._1533

3. ATP:AMP phosphotransferase, EC 2.7.4.3
   ATP + AMP + H+ ⇌ 2 ADP  (cytosol)
   Genes: 1051655_._5_._peg_._2469

4. 2'-Deoxyguanosine 5'-triphosphate:oxydized-thioredoxin 2'-oxidoreductase, EC 1.17.4.2
   GTP + trdrd → H2O + dGTP + trdox  (cytosol)
   Genes: 1051655_._5_._peg_._137

5. ATP:dGDP phosphotransferase, EC 2.7.4.6
   ATP + dGDP ⇌ ADP + dGTP  (cytosol)
   Genes: 1051655_._5_._peg_._683

6. ATP:deoxyguanosine 5'-phosphotransferase, EC 2.7.1.113
   ATP + Deoxyguanosine ⇌ ADP + H+ + dGMP  (cytosol)
   Genes: (1051655_._5_._peg_._1162 and 1051655_._5_._peg_._1162) or 1051655_._5_._peg_._1162

7. ATP:(d)GMP phosphotransferase, EC 2.7.4.12, 2.7.4.8
   ATP + H+ + dGMP ⇌ ADP + dGDP  (cytosol)
   Genes: 1051655_._5_._peg_._1628 or 1051655_._5_._peg_._1628

8. 5-phosphoribosylamine:diphosphate phospho-alpha-D-ribosyltransferase (glutamate-amidating), EC 2.4.2.14
   H2O + L-Glutamine + PRPP → PPi + L-Glutamate + H+ + 5-Phosphoribosylamine  (cytosol)
   Genes: 1051655_._5_._peg_._1754 or 1051655_._5_._peg_._78

9. 5-Phospho-D-ribosylamine:glycine ligase (ADP-forming), EC 6.3.4.13
   ATP + Glycine + 5-Phosphoribosylamine → ADP + Phosphate + H+ + GAR  (cytosol)
   Genes: 1051655_._5_._peg_._1750

10. 10-Formyltetrahydrofolate:5'-phosphoribosylglycinamide formyltransferase, EC 2.1.2.2
   10-Formyltetrahydrofolate + GAR ⇌ H+ + Tetrahydrofolate + N-Formyl-GAR  (cytosol)
   Genes: 1051655_._5_._peg_._1752 or 1051655_._5_._peg_._1752

11. 10-Formyltetrahydrofolate:5'-phosphoribosyl-5-amino-4-imidazolecarboxamide formyltransferase, EC 2.1.2.3
   10-Formyltetrahydrofolate + AICAR ⇌ Tetrahydrofolate + FAICAR  (cytosol)
   Genes: 1051655_._5_._peg_._1751 and 1051655_._5_._peg_._1751

12. IMP 1,2-hydrolase (decyclizing), EC 2.1.2.3, 3.5.4.10
   H2O + IMP ⇌ FAICAR  (cytosol)
   Genes: 1051655_._5_._peg_._1751 and 1051655_._5_._peg_._1751

13. 5'-Phosphoribosylformylglycinamide:L-glutamine amido-ligase (ADP-forming), EC 6.3.5.3
   H2O + ATP + L-Glutamine + N-Formyl-GAR → ADP + Phosphate + L-Glutamate + H+ + 5'-Phosphoribosylformylglycinamidine  (cytosol)
   Genes: 1051655_._5_._peg_._1755 and 1051655_._5_._peg_._1756 and 1051655_._5_._peg_._1757

14. 2-(Formamido)-N1-(5-phosphoribosyl)acetamidine cyclo-ligase (ADP-forming), EC 6.3.3.1
   ATP + 5'-Phosphoribosylformylglycinamidine ⇌ ADP + Phosphate + H+ + AIR  (cytosol)
   Genes: 1051655_._5_._peg_._1753 or 1051655_._5_._peg_._1753

15. ATP:GDP phosphotransferase, EC 2.7.4.6
   ATP + GDP ⇌ ADP + GTP  (cytosol)
   Genes: 1051655_._5_._peg_._683

16. guanosine:phosphate alpha-D-ribosyltransferase, EC 2.4.2.1, 2.4.2.15
   Phosphate + Guanosine ⇌ Guanine + Ribose 1-phosphate  (cytosol)
   Genes: 1051655_._5_._peg_._282

17. GMP:diphosphate 5-phospho-alpha-D-ribosyltransferase, EC 2.4.2.22, 2.4.2.7, 2.4.2.8
   PRPP + Guanine → PPi + H+ + GMP  (cytosol)
   Genes: 1051655_._5_._peg_._2515

18. inosine-5'-phosphate:NADP+ oxidoreductase (aminating), EC 1.6.6.8, 1.7.1.7
   NADPH + 2 H+ + GMP → NADP + NH3 + IMP  (cytosol)
   Genes: 1051655_._5_._peg_._838

19. IMP:L-aspartate ligase (GDP-forming), EC 6.3.4.4
   GTP + L-Aspartate + IMP → Phosphate + GDP + 2 H+ + Adenylosuccinate  (cytosol)
   Genes: 1051655_._5_._peg_._126

20. N6-(1,2-dicarboxyethyl)AMP AMP-lyase (fumarate-forming), EC 4.3.2.2
   Adenylosuccinate ⇌ AMP + Fumarate  (cytosol)
   Genes: 1051655_._5_._peg_._1076 or 1051655_._5_._peg_._1076

21. 1-(5'-Phosphoribosyl)-5-amino-4-(N-succinocarboxamide)-imidazole AMP-lyase, EC 4.3.2.2
   SAICAR ⇌ H+ + Fumarate + AICAR  (cytosol)
   Genes: 1051655_._5_._peg_._1076 or 1051655_._5_._peg_._1076

22. IMP:NAD+ oxidoreductase, EC 1.1.1.205
   H2O + NAD + IMP ⇌ NADH + H+ + XMP  (cytosol)
   Genes: 1051655_._5_._peg_._225

23. ATP:GMP phosphotransferase, EC 2.7.4.8
   ATP + H+ + GMP ⇌ ADP + GDP  (cytosol)
   Genes: 1051655_._5_._peg_._1628 or 1051655_._5_._peg_._1628

24. Deoxyguanosine:orthophosphate ribosyltransferase, EC 2.4.2.1, 2.4.2.4
   Phosphate + Deoxyguanosine ⇌ Guanine + deoxyribose-1-phosphate  (cytosol)
   Genes: 1051655_._5_._peg_._282

25. Guanine aminohydrolase, EC 3.5.4.3
   H2O + H+ + Guanine → NH3 + XAN  (cytosol)
   Genes: 1051655_._5_._peg_._1092 or 1051655_._5_._peg_._823

26. XMP:pyrophosphate phosphoribosyltransferase, EC 2.4.2.22, 2.4.2.8
   PRPP + XAN → PPi + H+ + XMP  (cytosol)
   Genes: 1051655_._5_._peg_._2515 or 1051655_._5_._peg_._1073

27. Xanthosine:orthophosphate ribosyltransferase, EC 2.4.2.-, 2.4.2.1
   Phosphate + Xanthosine ⇌ XAN + Ribose 1-phosphate  (cytosol)
   Genes: 1051655_._5_._peg_._282

28. inosine:phosphate alpha-D-ribosyltransferase, EC 2.4.2.1, 2.4.2.15
   Phosphate + Inosine ⇌ HYXN + Ribose 1-phosphate  (cytosol)
   Genes: 1051655_._5_._peg_._282

29. IMP:diphosphate phospho-D-ribosyltransferase, EC 2.4.2.8
   PRPP + HYXN → PPi + H+ + IMP  (cytosol)
   Genes: 1051655_._5_._peg_._2515

30. Deoxyinosine:orthophosphate ribosyltransferase, EC 2.4.2.1, 2.4.2.4
   Phosphate + Deoxyinosine ⇌ HYXN + deoxyribose-1-phosphate  (cytosol)
   Genes: 1051655_._5_._peg_._282

31. Deoxyadenosine:orthophosphate ribosyltransferase, EC 2.4.2.1
   Phosphate + Deoxyadenosine ⇌ Adenine + deoxyribose-1-phosphate  (cytosol)
   Genes: 1051655_._5_._peg_._282

32. AMP:diphosphate phospho-D-ribosyltransferase, EC 2.4.2.7, 2.4.2.8
   PRPP + Adenine → PPi + AMP + H+  (cytosol)
   Genes: 1051655_._5_._peg_._1552

33. Adenosine:phosphate alpha-D-ribosyltransferase, EC 2.4.2.1
   Phosphate + Adenosine ⇌ Adenine + Ribose 1-phosphate  (cytosol)
   Genes: 1051655_._5_._peg_._282

34. urate-3-ribonucleoside:phosphate D-ribosyltransferase, EC 2.4.2.16
   Phosphate + Urate-3-ribonucleoside ⇌ Urate + Ribose 1-phosphate  (cytosol)
   Genes: 1051655_._5_._peg_._822

35. 1-(5-Phosphoribosyl)-5-amino-4-carboxyimidazole:L-aspartate ligase (ADP-forming), EC 6.3.2.6
   ATP + L-Aspartate + 5'-Phosphoribosyl-4-carboxy-5-aminoimidazole → ADP + Phosphate + H+ + SAICAR  (cytosol)
   Genes: 1051655_._5_._peg_._1758 or 1051655_._5_._peg_._1753

36. ATP:IDP phosphotransferase, EC 2.7.4.6
   ATP + IDP ⇌ ADP + ITP  (cytosol)
   Genes: 1051655_._5_._peg_._683

37. ADPribose ribophosphohydrolase, EC 3.6.1.-, 3.6.1.13, 3.6.1.21
   H2O + ADPribose → AMP + 2 H+ + ribose-5-phosphate  (cytosol)
   Genes: 1051655_._5_._peg_._1286 or 1051655_._5_._peg_._1436

38. ATP:deoxyadenosine 5'-phosphotransferase, EC 2.7.1.76
   ATP + Deoxyadenosine ⇌ ADP + H+ + dAMP  (cytosol)
   Genes: 1051655_._5_._peg_._1162 and 1051655_._5_._peg_._1162

39. ATP:dAMP phosphotransferase, EC 2.7.4.11, 2.7.4.3
   ATP + H+ + dAMP ⇌ ADP + dADP  (cytosol)
   Genes: 1051655_._5_._peg_._2469

40. ATP:dADP phosphotransferase, EC 2.7.4.6
   ATP + dADP ⇌ ADP + dATP  (cytosol)
   Genes: 1051655_._5_._peg_._683

41. 2'-Deoxyadenosine 5'-diphosphate:oxidized-thioredoxin 2'-oxidoreductase, EC 1.17.4.1
   ADP + trdrd → H2O + dADP + trdox  (cytosol)
   Genes: 1051655_._5_._peg_._1468 and 1051655_._5_._peg_._1469 and 1051655_._5_._peg_._692

42. ATP:GTP 3'-diphosphotransferase, EC 2.7.6.5
   ATP + GTP ⇌ AMP + 2 H+ + Guanosine 5'-triphosphate,3'-diphosphate  (cytosol)
   Genes: 1051655_._5_._peg_._1533 or 1051655_._5_._peg_._802

43. ATP diphosphate-lyase (cyclizing; 3',5'-cyclic-AMP-forming), EC 4.6.1.1
   ATP → PPi + H+ + cAMP  (cytosol)
   Genes: 1051655_._5_._peg_._801 or 1051655_._5_._peg_._801

44. 2',3'-Cyclic AMP 3'-nucleotidohydrolase, EC 3.1.4.16
   H2O + 2',3'-Cyclic AMP → H+ + 3'-AMP  (cytosol)
   Genes: 1051655_._5_._peg_._1357

45. 2',3'-Cyclic GMP 3'-nucleotidohydrolase, EC 3.1.4.16
   H2O + 2',3'-Cyclic GMP → H+ + Gp  (cytosol)
   Genes: 1051655_._5_._peg_._1357

46. ATP:adenosine 5'-phosphotransferase, EC 2.7.1.20, 2.7.1.74
   ATP + Adenosine ⇌ ADP + AMP + H+  (cytosol)
   Genes: 1051655_._5_._peg_._1710

47. 2'-Deoxyguanosine 5'-diphosphate:oxidized-thioredoxin 2'-oxidoreductase, EC 1.17.4.1
   GDP + trdrd → H2O + dGDP + trdox  (cytosol)
   Genes: 1051655_._5_._peg_._1468 and 1051655_._5_._peg_._1469 and 1051655_._5_._peg_._692

48. 5-Hydroxyisourate amidohydrolase, EC 3.5.2.17
   H2O + 5-Hydroxyisourate → H+ + 5-Hydroxy-2-oxo-4-ureido-2,5-dihydro-1H-imidazole-5-carboxylate  (cytosol)
   Genes: 1051655_._5_._peg_._1453

49. rxn04457
   5-Hydroxy-2-oxo-4-ureido-2,5-dihydro-1H-imidazole-5-carboxylate → CO2 + (R)-Allantoin  (cytosol)

50. Deoxyadenosine aminohydrolase, EC 3.5.4.4
   H2O + H+ + Deoxyadenosine → NH3 + Deoxyinosine  (cytosol)
   Genes: 1051655_._5_._peg_._823

51. Adenosine aminohydrolase, EC 3.5.4.4
   H2O + H+ + Adenosine → NH3 + Inosine  (cytosol)
   Genes: 1051655_._5_._peg_._823

52. 2'-Deoxyadenosine 5'-triphosphate:oxydized-thioredoxin 2'-oxidoreductase, EC 1.17.4.2
   ATP + trdrd → H2O + dATP + trdox  (cytosol)
   Genes: 1051655_._5_._peg_._137

Genes: 1051655_._5_._peg_._2515, 1051655_._5_._peg_._1935, 1051655_._5_._peg_._2610, 1051655_._5_._peg_._282, 1051655_._5_._peg_._1076, 1051655_._5_._peg_._1533, 1051655_._5_._peg_._838, 1051655_._5_._peg_._2469, 1051655_._5_._peg_._137, 1051655_._5_._peg_._1162, 1051655_._5_._peg_._1552, 1051655_._5_._peg_._1754, 1051655_._5_._peg_._78, 1051655_._5_._peg_._683, 1051655_._5_._peg_._126, 1051655_._5_._peg_._1628, 1051655_._5_._peg_._1758, 1051655_._5_._peg_._1753, 1051655_._5_._peg_._1073, 1051655_._5_._peg_._1751, 1051655_._5_._peg_._1286, 1051655_._5_._peg_._1436, 1051655_._5_._peg_._1750, 1051655_._5_._peg_._822, 1051655_._5_._peg_._1468, 1051655_._5_._peg_._1469, 1051655_._5_._peg_._692, 1051655_._5_._peg_._802, 1051655_._5_._peg_._801, 1051655_._5_._peg_._1357, 1051655_._5_._peg_._225, 1051655_._5_._peg_._1755, 1051655_._5_._peg_._1756, 1051655_._5_._peg_._1757, 1051655_._5_._peg_._1710, 1051655_._5_._peg_._1453, 1051655_._5_._peg_._1092, 1051655_._5_._peg_._823, 1051655_._5_._peg_._1752

Subsystem: Purine metabolism